Cardiolipin Biosynthesis CL(i-15:0/i-16:0/i-18:0/20:0) (PW604525)

Organism: Bos taurus
Category: Metabolic
Propagated by homology from PW466129

Reactions among these elements
1. Dihydroxyacetone phosphate + NADH => Glycerol 3-phosphate + NAD; catalyst: Glycerol-3-phosphate dehydrogenase [NAD(+)], cytoplasmic (GPD1)
2. Isopentadecanoyl-CoA + Glycerol 3-phosphate => Coenzyme A + LysoPA(i-15:0/0:0); catalyst: Glycerol-3-phosphate acyltransferase

Proteins
Glycerol-3-phosphate dehydrogenase [NAD(+)], cytoplasmic (GPD1, Q5EA88); Glycerol-3-phosphate dehydrogenase [NAD(+)], cytoplasmic (GPD1, Q2HJE6); Phosphatidate cytidylyltransferase 2 (CDS2, A0JNC1); CDP-diacylglycerol--glycerol-3-phosphate 3-phosphatidyltransferase, mitochondrial (PGS1, Q2KJ28); Glycerol-3-phosphate acyltransferase; 1-Acyl-sn-glycerol-3-phosphate acyltransferase epsilon; Phosphatidylglycerophosphatase and protein-tyrosine phosphatase 1; Cardiolipin synthase

Genes in the diagram
GPAM, AGPAT4, PTPMT1, CRLS1

Metabolites
CDP-DG(i-15:0/i-16:0); Coenzyme A; Cytidine monophosphate; Cytidine triphosphate; Dihydroxyacetone phosphate; Glycerol 3-phosphate; Hydrogen Ion; Isohexadecanoyl-CoA; Isopentadecanoyl-CoA; LysoPA(i-15:0/0:0); NAD; NADH; PG(16:0/16:0); Phosphate; Pyrophosphate; Water

Summary
Cardiolipin (CL) is an important component of the inner mitochondrial membrane where it constitutes about 20% of the total lipid composition. It is essential for the optimal function of numerous enzymes that are involved in mitochondrial energy metabolism (Wikipedia). Cardiolipin biosynthesis occurs mainly in the mitochondria, but there also exists an alternative synthesis route for CDP-diacylglycerol that takes place in the endoplasmic reticulum. This second route may supplement this pathway. All membrane-localized enzymes are coloured dark green in the image. First, dihydroxyacetone phosphate (or glycerone phosphate) from glycolysis is used by the cytosolic enzyme glycerol-3-phosphate dehydrogenase [NAD(+)] to synthesize sn-glycerol 3-phosphate. Second, the mitochondrial outer membrane enzyme glycerol-3-phosphate acyltransferase esterifies an acyl-group to the sn-1 position of sn-glycerol 3-phosphate to form 1-acyl-sn-glycerol 3-phosphate (lysophosphatidic acid or LPA). Third, the enzyme 1-acyl-sn-glycerol-3-phosphate acyltransferase converts LPA into phosphatidic acid (PA or 1,2-diacyl-sn-glycerol 3-phosphate) by esterifying an acyl-group to the sn-2 position of the glycerol backbone. PA is then transferred to the inner mitochondrial membrane to continue cardiolipin synthesis. Fourth, magnesium-dependent phosphatidate cytidylyltransferase catalyzes the conversion of PA into CDP-diacylglycerol. Fifth, CDP-diacylglycerol--glycerol-3-phosphate 3-phosphatidyltransferase synthesizes phosphatidylglycerophosphate (PGP). Sixth, phosphatidylglycerophosphatase and protein-tyrosine phosphatase dephosphorylates PGP to form phosphatidylglycerol (PG). Last, cardiolipin synthase catalyzes the synthesis of cardiolipin by transferring a phosphatidyl group from a second CDP-diacylglycerol to PG. It requires a divalent metal cation cofactor.